Glycine, serine and threonine metabolism in Cutibacterium acnes SK137
Subsystem of 553199.9 (emmamglass/PATHGENN), a genome-scale metabolic model of Cutibacterium acnes SK137. It holds 23 reactions and 27 genes.
The model file names no subsystems; reactions are grouped by the subsystem or pathway that their identifiers have in BiGG, VMH, KEGG or MetaCyc, so a group may be only a fragment of its pathway.
The model names genes by KEGG entries, such as pac:PPA1258. These are probably homologs, not this organism's own genes.

- L-Homoserine + NAD ⇌ L-Aspartate4-semialdehyde + NADH + H+ in the cytosol. Homoserine Dehydrogenase (EC 1.1.1.3), encoded by pac:PPA1258.
- NADP + L-Homoserine ⇌ NADPH + H+ + L-Aspartate4-semialdehyde in the cytosol. Homoserine Dehydrogenase (EC 1.1.1.3), encoded by pac:PPA1258.
- 4-Phospho-L-aspartate + NADPH + H+ ⇌ NADP + Phosphate + L-Aspartate4-semialdehyde in the cytosol. Aspartate-Semialdehyde Dehydrogenase (EC 1.2.1.11), encoded by pak:HMPREF0675_3360.
- phosphoserine + H2O → Phosphate + L-Serine in the cytosol. L-O-Phosphoserine phosphohydrolase (EC 3.1.3.3), encoded by pak:HMPREF0675_5116.
- H2S + L-Serine + H+ ⇌ L-Cysteine + H2O in the cytosol. L-Serine Hydro-Lyase (Adding Hydrogen Sulfide, L-Cysteine-Forming) (EC 4.2.1.22), encoded by arl:AFL94_12370.
- Homocysteine + L-Serine ⇌ (2R)-2-azaniumyl-4-{[(2R)-2-azaniumyl-2-carboxylatoethyl]sulfanyl}butanoate + H2O in the cytosol. CYSTATHIONINE-BETA-SYNTHASE-RXN (EC 4.2.1.22), encoded by arl:AFL94_12370.
- L-Serine → NH3 + Pyruvate in the cytosol. L-Serine Ammonia-Lyase (EC 4.2.1.13, 4.3.1.17, 4.3.1.19), encoded by pad:TIIST44_06720.
- L-Serine + Indoleglycerol phosphate ⇌ H2O + L-Tryptophan + Glyceraldehyde3-phosphate in the cytosol. Tryptophan Synthase (EC 4.2.1.20), encoded by pak:HMPREF0675_4194 or pak:HMPREF0675_4193.
- L-Serine + Tetrahydrofolate ⇌ H2O + Glycine + 5-10-Methylenetetrahydrofolate in the cytosol. 5,10-Methylenetetrahydrofolate:glycine hydroxymethyltransferase (EC 2.1.2.1), encoded by pac:PPA0369.
- Glycine + Acetyl-CoA ⇌ L-2-Amino-acetoacetate + CoA in the cytosol. Acetyl-Coa:Glycine C-Acetyltransferase (EC 2.3.1.29), encoded by pac:PPA0403.
- NAD + L-Threonine ⇌ NADH + H+ + L-2-Amino-acetoacetate in the cytosol. L-Threonine:NAD+ oxidoreductase (EC 1.1.1.103), encoded by pac:PPA0402.
- L-Arginine + Glycine ⇌ Glycocyamine + Ornithine in the cytosol. Arginine-Glycine Transamidinase (EC 2.1.4.1), encoded by pak:HMPREF0675_3699.
- Glycine + H+ + Lipoylprotein ⇌ CO2 + S-Aminomethyldihydrolipoylprotein in the cytosol. Glycine-Cleavage Complex (Lipoylprotein), Mitochondrial (EC 1.4.4.2), encoded by pak:HMPREF0675_3810.
- S-Aminomethyldihydrolipoylprotein + Tetrahydrofolate ⇌ NH3 + 5-10-Methylenetetrahydrofolate + Dihydrolipolprotein in the cytosol. S-Aminomethyldihydrolipoylprotein:(6S)-Tetrahydrofolate Aminomethyltransferase (Ammonia-Forming) (EC 2.1.2.10), encoded by pav:TIA2EST22_03765 or naj:B1756_10535.
- Dihydrolipolprotein + NAD ⇌ Lipoylprotein + NADH + H+ in the cytosol. dihydrolipoylprotein:NAD+ oxidoreductase (EC 1.8.1.4), encoded by pak:HMPREF0675_4290 or dru:Desru_3401 or mac:MA_1652.
- NAD + 3-Phosphoglycerate ⇌ 3-Phosphonooxypyruvate + NADH + H+ in the cytosol. Phosphoglycerate Dehydrogenase (EC 1.1.1.95), encoded by pak:HMPREF0675_4337 or hae:halTADL_2670.
- 2-Oxoglutarate + phosphoserine ⇌ L-Glutamate + 3-Phosphonooxypyruvate in the cytosol. 3Php Transaminase (EC 2.6.1.52), encoded by pak:HMPREF0675_3526.
- Creatine + H2O → Urea + Sarcosine in the cytosol. Creatine amidinohydrolase (EC 3.5.3.3), encoded by rsp:RSP_1752 or otm:OSB_23980.
- ATP + L-Aspartate ⇌ ADP + 4-Phospho-L-aspartate in the cytosol. Aspartate Kinase (EC 2.7.2.4), encoded by pac:PPA2148.
- NAD + Glycerate ⇌ Hydroxypyruvate + NADH + H+ in the cytosol. D-Glycerate Dehydrogenase (EC 1.1.1.26, 1.1.1.29, 1.1.1.81), encoded by paw:PAZ_c23440.
- Aminoacetone + H2O + O2 → NH3 + H2O2 + 2-Oxopropanal in the cytosol. Aminoacetone:Oxygen Oxidoreductase(Deaminating) (EC 1.4.3.21, 1.4.3.4), encoded by pak:HMPREF0675_3297.
- ATP + L-Homoserine → ADP + H+ + O-Phospho-L-homoserine in the cytosol. ATP:L-homoserine O-phosphotransferase (EC 2.7.1.39), encoded by pac:PPA1256.
- O-Phospho-L-homoserine + H2O → L-Threonine + Phosphate in the cytosol. O-Phospho-L-homoserine phospho-lyase (adding water) (EC 4.2.3.1, 4.2.99.2), encoded by pak:HMPREF0675_4320.